One subsystem of 2014_06_19_bad_fd_off (marichards/methanococcus), a genome-scale metabolic model of an organism or community that the file does not name: 4 reactions and 4 genes.
The model file names no subsystems; reactions are grouped by the subsystem or pathway that their identifiers have in BiGG, VMH, KEGG or MetaCyc, so a group may be only a fragment of its pathway.

- H + CoA + ATP + Pimelate → PPi + AMP + Pimeloyl-CoA in the cytosol. 6-Carboxyhyxanoate:CoA ligase (AMP-forming) (EC 6.2.1.14), encoded by mmp1575.
- H + L-Alanine + Pimeloyl-CoA → CO2 + CoA + 8-Amino-7-oxononanoate in the cytosol. 6-Carboxyhexanoyl-CoA:L-alanine C-carboxyhexanoyltransferase (EC 2.3.1.47), encoded by mmp1574.
- S-Adenosyl-L-methionine + 8-Amino-7-oxononanoate ⇌ 7-8-Diaminononanoate + S-Adenosyl-4-methylthio-2-oxobutanoate in the cytosol. S-Adenosyl-L-methionine:8-amino-7-oxononanoate aminotransferase (EC 2.6.1.62), encoded by mmp0865.
- CO2 + ATP + 7-8-Diaminononanoate → 3 H + Phosphate + ADP + Dethiobiotin in the cytosol. 7,8-Diaminononanoate:carbon-dioxide cyclo-ligase (EC 6.3.3.3), encoded by mmp1573.

Genes: mmp1575, mmp1574, mmp1573, mmp0865

Subsystem: Biotin metabolism